Fatty acid synthesis in Escherichia coli E1520
Subsystem of AGORA2 Escherichia coli E1520, a genome-scale metabolic model of Escherichia coli E1520, version 2.01. It holds 133 reactions and 13 genes.

1. 10-methyl-trans-undec-2-enoyl-ACPNAD+ oxidoreductase (A-specific), EC 1.3.1.9
   10-methyl-trans-undec-2-enoyl-ACP + proton + Nicotinamide adenine dinucleotide - reduced → 10-methyl-undecanoyl-ACP + Nicotinamide adenine dinucleotide  (cytosol)
   Genes: ERCG_RS17250

2. 10-methyl-undecanoyl-ACPmalonyl-[acyl-carrier-protein] C-acyltransferase (decarboxylating), EC 2.3.1.41
   10-methyl-undecanoyl-ACP + proton + Malonyl-[acyl-carrier protein] → 12-methyl-3-oxo-tridecanoyl-ACP + acyl carrier protein + Carbon dioxide  (cytosol)
   Genes: ERCG_RS18115 and ERCG_RS18095

3. 12-methyl-3-oxo-tridecanoyl-ACPNADP+ oxidoreductase, EC 1.1.1.100
   12-methyl-3-oxo-tridecanoyl-ACP + proton + Nicotinamide adenine dinucleotide phosphate - reduced ⇌ 12-methyl-3-hydroxy-tridecanoyl-ACP + Nicotinamide adenine dinucleotide phosphate  (cytosol)
   Genes: ERCG_RS06410 or ERCG_RS18105

4. Fatty-acyl-ACP synthase (n-C14:0ACP), reversed
   acyl carrier protein + Carbon dioxide + Water + Myristoyl-ACP (n-C14:0ACP) + 2 Nicotinamide adenine dinucleotide phosphate → Dodecanoyl-ACP (n-C12:0ACP) + 3 proton + Malonyl-[acyl-carrier protein] + 2 Nicotinamide adenine dinucleotide phosphate - reduced  (cytosol)

5. 3-oxoacyl-[acyl-carrier-protein] synthase (n-C14:0), EC 2.3.1.41
   Dodecanoyl-ACP (n-C12:0ACP) + proton + Malonyl-[acyl-carrier protein] → 3-Oxotetradecanoyl-[acyl-carrier protein] + acyl carrier protein + Carbon dioxide  (cytosol)
   Genes: (ERCG_RS18095 and ERCG_RS18115) or ERCG_RS11990

6. 3-oxoacyl-[acyl-carrier-protein] reductase (n-C14:0), EC 1.1.1.100
   3-Oxotetradecanoyl-[acyl-carrier protein] + proton + Nicotinamide adenine dinucleotide phosphate - reduced ⇌ (R)-3-Hydroxytetradecanoyl-[acyl-carrier protein] + Nicotinamide adenine dinucleotide phosphate  (cytosol)
   Genes: ERCG_RS18105 or ERCG_RS06410

7. 3-hydroxyacyl-[acyl-carrier-protein] dehydratase (n-C14:0), EC 4.2.1.59
   (R)-3-Hydroxytetradecanoyl-[acyl-carrier protein] → Water + trans-Tetradec-2-enoyl-[acyl-carrier protein]  (cytosol)

8. enoyl-[acyl-carrier-protein] reductase (NADH) (n-C14:0), EC 1.3.1.9
   proton + Nicotinamide adenine dinucleotide - reduced + trans-Tetradec-2-enoyl-[acyl-carrier protein] → Myristoyl-ACP (n-C14:0ACP) + Nicotinamide adenine dinucleotide  (cytosol)
   Genes: ERCG_RS17250

9. 3-oxoacyl-[acyl-carrier-protein] synthase (n-C16:0), EC 2.3.1.41
   proton + Malonyl-[acyl-carrier protein] + Myristoyl-ACP (n-C14:0ACP) → 3-Oxohexadecanoyl-[acyl-carrier protein] + acyl carrier protein + Carbon dioxide  (cytosol)
   Genes: (ERCG_RS18095 and ERCG_RS18115) or ERCG_RS11990

10. 3-oxoacyl-[acyl-carrier-protein] reductase (n-C16:0), EC 1.1.1.100
   3-Oxohexadecanoyl-[acyl-carrier protein] + proton + Nicotinamide adenine dinucleotide phosphate - reduced ⇌ R-3-hydroxypalmitoyl-[acyl-carrier protein] + Nicotinamide adenine dinucleotide phosphate  (cytosol)
   Genes: ERCG_RS06410 or ERCG_RS18105

11. 3-hydroxyacyl-[acyl-carrier-protein] dehydratase (n-C16:0), EC 4.2.1.59
   R-3-hydroxypalmitoyl-[acyl-carrier protein] → Water + trans-Hexadec-2-enoyl-[acyl-carrier protein]  (cytosol)

12. enoyl-[acyl-carrier-protein] reductase (NADH) (n-C16:0), EC 1.3.1.9
   proton + Nicotinamide adenine dinucleotide - reduced + trans-Hexadec-2-enoyl-[acyl-carrier protein] → Nicotinamide adenine dinucleotide + Palmitoyl-ACP (n-C16:0ACP)  (cytosol)
   Genes: ERCG_RS17250

13. 3-oxoacyl-[acyl-carrier-protein] synthase (n-C18:0), EC 2.3.1.41
   proton + Malonyl-[acyl-carrier protein] + Palmitoyl-ACP (n-C16:0ACP) → 3-Oxooctadecanoyl-[acyl-carrier protein] + acyl carrier protein + Carbon dioxide  (cytosol)
   Genes: ERCG_RS18095 and ERCG_RS18115

14. 3-oxoacyl-[acyl-carrier-protein] reductase (n-C18:0), EC 1.1.1.100
   3-Oxooctadecanoyl-[acyl-carrier protein] + proton + Nicotinamide adenine dinucleotide phosphate - reduced ⇌ (R)-3-Hydroxyoctadecanoyl-[acyl-carrier protein] + Nicotinamide adenine dinucleotide phosphate  (cytosol)
   Genes: ERCG_RS18105 or ERCG_RS06410

15. 3-hydroxyacyl-[acyl-carrier-protein] dehydratase (n-C18:0), EC 4.2.1.59
   (R)-3-Hydroxyoctadecanoyl-[acyl-carrier protein] → Water + trans-octadec-2-enoyl-[acyl-carrier protein]  (cytosol)

16. enoyl-[acyl-carrier-protein] reductase (NADH) (n-C18:0), EC 1.3.1.9
   proton + Nicotinamide adenine dinucleotide - reduced + trans-octadec-2-enoyl-[acyl-carrier protein] → Nicotinamide adenine dinucleotide + Octadecanoyl-ACP (n-C18:0ACP)  (cytosol)
   Genes: ERCG_RS17250

17. 3-oxoacyl-[acyl-carrier-protein] synthase (n-C10:0), EC 2.3.1.41
   proton + Malonyl-[acyl-carrier protein] + Octanoyl-ACP (n-C8:0ACP) → 3-Oxodecanoyl-[acyl-carrier protein] + acyl carrier protein + Carbon dioxide  (cytosol)
   Genes: (ERCG_RS18115 and ERCG_RS18095) or ERCG_RS11990

18. 3-oxoacyl-[acyl-carrier-protein] reductase (n-C10:0), EC 1.1.1.100
   3-Oxodecanoyl-[acyl-carrier protein] + proton + Nicotinamide adenine dinucleotide phosphate - reduced ⇌ (R)-3-Hydroxydecanoyl-[acyl-carrier protein] + Nicotinamide adenine dinucleotide phosphate  (cytosol)
   Genes: ERCG_RS06410 or ERCG_RS18105

19. 3-hydroxyacyl-[acyl-carrier-protein] dehydratase (n-C10:0), EC 4.2.1.59
   (R)-3-Hydroxydecanoyl-[acyl-carrier protein] → Water + trans-Dec-2-enoyl-[acyl-carrier protein]  (cytosol)

20. enoyl-[acyl-carrier-protein] reductase (NADH) (n-C10:0), EC 1.3.1.9
   proton + Nicotinamide adenine dinucleotide - reduced + trans-Dec-2-enoyl-[acyl-carrier protein] → Decanoyl-ACP (n-C10:0ACP) + Nicotinamide adenine dinucleotide  (cytosol)
   Genes: ERCG_RS17250

21. 3-oxoacyl-[acyl-carrier-protein] synthase (n-C12:0), EC 2.3.1.41
   Decanoyl-ACP (n-C10:0ACP) + proton + Malonyl-[acyl-carrier protein] → 3-Oxododecanoyl-[acyl-carrier protein] + acyl carrier protein + Carbon dioxide  (cytosol)
   Genes: (ERCG_RS18095 and ERCG_RS18115) or ERCG_RS11990

22. 3-oxoacyl-[acyl-carrier-protein] reductase (n-C12:0), EC 1.1.1.100
   3-Oxododecanoyl-[acyl-carrier protein] + proton + Nicotinamide adenine dinucleotide phosphate - reduced ⇌ (R)-3-Hydroxydodecanoyl-[acyl-carrier protein] + Nicotinamide adenine dinucleotide phosphate  (cytosol)
   Genes: ERCG_RS18105 or ERCG_RS06410

23. 3-hydroxyacyl-[acyl-carrier-protein] dehydratase (n-C12:0), EC 4.2.1.59
   (R)-3-Hydroxydodecanoyl-[acyl-carrier protein] → Water + trans-Dodec-2-enoyl-[acyl-carrier protein]  (cytosol)

24. enoyl-[acyl-carrier-protein] reductase (NADH) (n-C12:0), EC 1.3.1.9
   proton + Nicotinamide adenine dinucleotide - reduced + trans-Dodec-2-enoyl-[acyl-carrier protein] → Dodecanoyl-ACP (n-C12:0ACP) + Nicotinamide adenine dinucleotide  (cytosol)
   Genes: ERCG_RS17250

25. 10-methyl-dodecanoyl-ACPmalonyl-[acyl-carrier-protein] C-acyltransferase (decarboxylating), EC 2.3.1.41
   10-methyl-dodecanoyl-ACP + proton + Malonyl-[acyl-carrier protein] → 12-methyl-3-oxo-tetra-decanoyl-ACP + acyl carrier protein + Carbon dioxide  (cytosol)
   Genes: ERCG_RS18115 and ERCG_RS18095

26. 12-methyl-3-oxo-tetra-decanoyl-ACPNADP+ oxidoreductase, EC 1.1.1.100
   12-methyl-3-oxo-tetra-decanoyl-ACP + proton + Nicotinamide adenine dinucleotide phosphate - reduced ⇌ 12-methyl-3-hydroxy-tetra-decanoyl-ACP + Nicotinamide adenine dinucleotide phosphate  (cytosol)
   Genes: ERCG_RS18105 or ERCG_RS06410

27. 12-methyl-3-hydroxy-tetra-decanoyl-ACP hydro-lyase, EC 4.2.1.59
   12-methyl-3-hydroxy-tetra-decanoyl-ACP → 12-methyl-trans-tetra-dec-2-enoyl-ACP + Water  (cytosol)

28. 12-methyl-trans-tetra-dec-2-enoyl-ACPNAD+ oxidoreductase (A-specific), EC 1.3.1.9
   12-methyl-trans-tetra-dec-2-enoyl-ACP + proton + Nicotinamide adenine dinucleotide - reduced → 12-methyl-tetra-decanoyl-ACP + Nicotinamide adenine dinucleotide  (cytosol)
   Genes: ERCG_RS17250

29. 12-methyl-tetra-decanoyl-ACPmalonyl-[acyl-carrier-protein] C-acyltransferase (decarboxylating), EC 2.3.1.41
   12-methyl-tetra-decanoyl-ACP + proton + Malonyl-[acyl-carrier protein] → 14-methyl-3-oxo-hexa-decanoyl-ACP + acyl carrier protein + Carbon dioxide  (cytosol)
   Genes: ERCG_RS18115 and ERCG_RS18095

30. 14-methyl-3-oxo-hexa-decanoyl-ACPNADP+ oxidoreductase, EC 1.1.1.100
   14-methyl-3-oxo-hexa-decanoyl-ACP + proton + Nicotinamide adenine dinucleotide phosphate - reduced ⇌ 14-methyl-3-hydroxy-hexa-decanoyl-ACP + Nicotinamide adenine dinucleotide phosphate  (cytosol)
   Genes: ERCG_RS06410 or ERCG_RS18105

31. 14-methyl-3-hydroxy-hexa-decanoyl-ACP hydro-lyase, EC 4.2.1.59
   14-methyl-3-hydroxy-hexa-decanoyl-ACP → 14-methyl-trans-hexa-dec-2-enoyl-ACP + Water  (cytosol)

32. 14-methyl-trans-hexa-dec-2-enoyl-ACPNAD+ oxidoreductase (A-specific), EC 1.3.1.9
   14-methyl-trans-hexa-dec-2-enoyl-ACP + proton + Nicotinamide adenine dinucleotide - reduced → 14-methyl-hexa-decanoyl-ACP + Nicotinamide adenine dinucleotide  (cytosol)
   Genes: ERCG_RS17250

33. 11-methyl-dodecanoyl-ACPmalonyl-[acyl-carrier-protein] C-acyltransferase (decarboxylating), EC 2.3.1.41
   11-methyl-dodecanoyl-ACP + proton + Malonyl-[acyl-carrier protein] → 13-methyl-3-oxo-tetra-decanoyl-ACP + acyl carrier protein + Carbon dioxide  (cytosol)
   Genes: ERCG_RS18115 and ERCG_RS18095

34. 13-methyl-3-oxo-tetra-decanoyl-ACPNADP+ oxidoreductase, EC 1.1.1.100
   13-methyl-3-oxo-tetra-decanoyl-ACP + proton + Nicotinamide adenine dinucleotide phosphate - reduced ⇌ 13-methyl-3-hydroxy-tetra-decanoyl-ACP + Nicotinamide adenine dinucleotide phosphate  (cytosol)
   Genes: ERCG_RS06410 or ERCG_RS18105

35. 13-methyl-3-hydroxy-tetra-decanoyl-ACP hydro-lyase, EC 4.2.1.59
   13-methyl-3-hydroxy-tetra-decanoyl-ACP → 13-methyl-trans-tetra-dec-2-enoyl-ACP + Water  (cytosol)

36. 13-methyl-trans-tetra-dec-2-enoyl-ACPNAD+ oxidoreductase (A-specific), EC 1.3.1.9
   13-methyl-trans-tetra-dec-2-enoyl-ACP + proton + Nicotinamide adenine dinucleotide - reduced → 13-methyl-tetra-decanoyl-ACP + Nicotinamide adenine dinucleotide  (cytosol)
   Genes: ERCG_RS17250

37. 13-methyl-tetra-decanoyl-ACPmalonyl-[acyl-carrier-protein] C-acyltransferase (decarboxylating), EC 2.3.1.41
   13-methyl-tetra-decanoyl-ACP + proton + Malonyl-[acyl-carrier protein] → 15-methyl-3-oxo-hexa-decanoyl-ACP + acyl carrier protein + Carbon dioxide  (cytosol)
   Genes: ERCG_RS18095 and ERCG_RS18115

38. 15-methyl-3-oxo-hexa-decanoyl-ACPNADP+ oxidoreductase, EC 1.1.1.100
   15-methyl-3-oxo-hexa-decanoyl-ACP + proton + Nicotinamide adenine dinucleotide phosphate - reduced ⇌ 15-methyl-3-hydroxy-hexa-decanoyl-ACP + Nicotinamide adenine dinucleotide phosphate  (cytosol)
   Genes: ERCG_RS06410 or ERCG_RS18105

39. 15-methyl-3-hydroxy-hexa-decanoyl-ACP hydro-lyase, EC 4.2.1.59
   15-methyl-3-hydroxy-hexa-decanoyl-ACP → 15-methyl-trans-hexa-dec-2-enoyl-ACP + Water  (cytosol)

40. 15-methyl-trans-hexa-dec-2-enoyl-ACPNAD+ oxidoreductase (A-specific), EC 1.3.1.9
   15-methyl-trans-hexa-dec-2-enoyl-ACP + proton + Nicotinamide adenine dinucleotide - reduced → 15-methyl-hexa-decanoyl-ACP + Nicotinamide adenine dinucleotide  (cytosol)
   Genes: ERCG_RS17250

41. 12-methyl-tridecanoyl-ACPmalonyl-[acyl-carrier-protein] C-acyltransferase (decarboxylating), EC 2.3.1.41
   12-methyl-tridecanoyl-ACP + proton + Malonyl-[acyl-carrier protein] → 14-methyl-3-oxo-pentadecanoyl-ACP + acyl carrier protein + Carbon dioxide  (cytosol)
   Genes: ERCG_RS18095 and ERCG_RS18115

42. 14-methyl-3-oxo-pentadecanoyl-ACPNADP+ oxidoreductase, EC 1.1.1.100
   14-methyl-3-oxo-pentadecanoyl-ACP + proton + Nicotinamide adenine dinucleotide phosphate - reduced ⇌ 14-methyl-3-hydroxy-pentadecanoyl-ACP + Nicotinamide adenine dinucleotide phosphate  (cytosol)
   Genes: ERCG_RS18105 or ERCG_RS06410

43. 2-methylpropionyl-ACPmalonyl-[acyl-carrier-protein] C-acyltransferase (decarboxylating), EC 2.3.1.41
   2-methylpropionyl-ACP,isobutyryl-ACP + proton + Malonyl-[acyl-carrier protein] → 4-methyl-3-oxo-pentanoyl-ACP + acyl carrier protein + Carbon dioxide  (cytosol)
   Genes: ERCG_RS18115 and ERCG_RS18095

44. 4-methyl-3-oxo-pentanoyl-ACPNADP+ oxidoreductase, EC 1.1.1.100
   4-methyl-3-oxo-pentanoyl-ACP + proton + Nicotinamide adenine dinucleotide phosphate - reduced ⇌ 4-methyl-3-hydroxy-pentanoyl-ACP + Nicotinamide adenine dinucleotide phosphate  (cytosol)
   Genes: ERCG_RS18105 or ERCG_RS06410

45. 3-methylbutanoyl-ACPmalonyl-[acyl-carrier-protein] C-acyltransferase (decarboxylating), EC 2.3.1.41
   3-methylbutanoyl-ACP,isovaleryl-ACP + proton + Malonyl-[acyl-carrier protein] → 5-methyl-3-oxo-hexanoyl-ACP + acyl carrier protein + Carbon dioxide  (cytosol)
   Genes: ERCG_RS18115 and ERCG_RS18095

46. 5-methyl-3-oxo-hexanoyl-ACPNADP+ oxidoreductase, EC 1.1.1.100
   5-methyl-3-oxo-hexanoyl-ACP + proton + Nicotinamide adenine dinucleotide phosphate - reduced ⇌ 5-methyl-3-hydroxy-hexanoyl-ACP + Nicotinamide adenine dinucleotide phosphate  (cytosol)
   Genes: ERCG_RS06410 or ERCG_RS18105

47. 5-methyl-3-hydroxy-hexanoyl-ACP hydro-lyase, EC 4.2.1.59
   5-methyl-3-hydroxy-hexanoyl-ACP → 5-methyl-trans-hex-2-enoyl-ACP + Water  (cytosol)

48. 5-methyl-trans-hex-2-enoyl-ACPNAD+ oxidoreductase (A-specific), EC 1.3.1.9
   5-methyl-trans-hex-2-enoyl-ACP + proton + Nicotinamide adenine dinucleotide - reduced → 5-methyl-hexanoyl-ACP + Nicotinamide adenine dinucleotide  (cytosol)
   Genes: ERCG_RS17250

49. 5-methyl-hexanoyl-ACPmalonyl-[acyl-carrier-protein] C-acyltransferase (decarboxylating), EC 2.3.1.41
   5-methyl-hexanoyl-ACP + proton + Malonyl-[acyl-carrier protein] → 7-methyl-3-oxo-octanoyl-ACP + acyl carrier protein + Carbon dioxide  (cytosol)
   Genes: ERCG_RS18095 and ERCG_RS18115

50. 7-methyl-3-oxo-octanoyl-ACPNADP+ oxidoreductase, EC 1.1.1.100
   7-methyl-3-oxo-octanoyl-ACP + proton + Nicotinamide adenine dinucleotide phosphate - reduced ⇌ 7-methyl-3-hydroxy-octanoyl-ACP + Nicotinamide adenine dinucleotide phosphate  (cytosol)
   Genes: ERCG_RS06410 or ERCG_RS18105

51. 7-methyl-3-hydroxy-octanoyl-ACP hydro-lyase, EC 4.2.1.59
   7-methyl-3-hydroxy-octanoyl-ACP → 7-methyl-trans-oct-2-enoyl-ACP + Water  (cytosol)

52. 7-methyl-trans-oct-2-enoyl-ACPNAD+ oxidoreductase (A-specific), EC 1.3.1.9
   7-methyl-trans-oct-2-enoyl-ACP + proton + Nicotinamide adenine dinucleotide - reduced → 7-methyl-octanoyl-ACP + Nicotinamide adenine dinucleotide  (cytosol)
   Genes: ERCG_RS17250

53. 7-methyl-octanoyl-ACPmalonyl-[acyl-carrier-protein] C-acyltransferase (decarboxylating), EC 2.3.1.41
   7-methyl-octanoyl-ACP + proton + Malonyl-[acyl-carrier protein] → 9-methyl-3-oxo-decanoyl-ACP + acyl carrier protein + Carbon dioxide  (cytosol)
   Genes: ERCG_RS18095 and ERCG_RS18115

54. 9-methyl-3-oxo-decanoyl-ACPNADP+ oxidoreductase, EC 1.1.1.100
   9-methyl-3-oxo-decanoyl-ACP + proton + Nicotinamide adenine dinucleotide phosphate - reduced ⇌ 9-methyl-3-hydroxy-decanoyl-ACP + Nicotinamide adenine dinucleotide phosphate  (cytosol)
   Genes: ERCG_RS18105 or ERCG_RS06410

55. 9-methyl-3-hydroxy-decanoyl-ACP hydro-lyase, EC 4.2.1.59
   9-methyl-3-hydroxy-decanoyl-ACP → 9-methyl-trans-dec-2-enoyl-ACP + Water  (cytosol)

56. 9-methyl-trans-dec-2-enoyl-ACPNAD+ oxidoreductase (A-specific), EC 1.3.1.9
   9-methyl-trans-dec-2-enoyl-ACP + proton + Nicotinamide adenine dinucleotide - reduced → 9-methyl-decanoyl-ACP + Nicotinamide adenine dinucleotide  (cytosol)
   Genes: ERCG_RS17250

57. 9-methyl-decanoyl-ACPmalonyl-[acyl-carrier-protein] C-acyltransferase (decarboxylating), EC 2.3.1.41
   9-methyl-decanoyl-ACP + proton + Malonyl-[acyl-carrier protein] → 11-methyl-3-oxo-dodecanoyl-ACP + acyl carrier protein + Carbon dioxide  (cytosol)
   Genes: ERCG_RS18095 and ERCG_RS18115

58. 11-methyl-3-oxo-dodecanoyl-ACPNADP+ oxidoreductase, EC 1.1.1.100
   11-methyl-3-oxo-dodecanoyl-ACP + proton + Nicotinamide adenine dinucleotide phosphate - reduced ⇌ 11-methyl-3-hydroxy-dodecanoyl-ACP + Nicotinamide adenine dinucleotide phosphate  (cytosol)
   Genes: ERCG_RS18105 or ERCG_RS06410

59. 11-methyl-3-hydroxy-dodecanoyl-ACP hydro-lyase, EC 4.2.1.59
   11-methyl-3-hydroxy-dodecanoyl-ACP → 11-methyl-trans-dodec-2-enoyl-ACP + Water  (cytosol)

60. 11-methyl-trans-dodec-2-enoyl-ACPNAD+ oxidoreductase (A-specific), EC 1.3.1.9
   11-methyl-trans-dodec-2-enoyl-ACP + proton + Nicotinamide adenine dinucleotide - reduced → 11-methyl-dodecanoyl-ACP + Nicotinamide adenine dinucleotide  (cytosol)
   Genes: ERCG_RS17250

61. 4-methyl-3-oxo-hexanoyl-ACPmalonyl-[acyl-carrier-protein] C-acyltransferase (decarboxylating), EC 2.3.1.41
   2-methylbutanoyl-ACP,2-methylbutyryl-ACP + proton + Malonyl-[acyl-carrier protein] → 4-methyl-3-oxo-hexanoyl-ACP + acyl carrier protein + Carbon dioxide  (cytosol)
   Genes: ERCG_RS18115 and ERCG_RS18095

62. 4-methyl-3-oxo-hexanoyl-ACPNADP+ oxidoreductase, EC 1.1.1.100
   4-methyl-3-oxo-hexanoyl-ACP + proton + Nicotinamide adenine dinucleotide phosphate - reduced ⇌ 4-methyl-3-hydroxy-hexanoyl-ACP + Nicotinamide adenine dinucleotide phosphate  (cytosol)
   Genes: ERCG_RS06410 or ERCG_RS18105

63. 4-methyl-3-hydroxy-hexanoyl-ACP hydro-lyase, EC 4.2.1.59
   4-methyl-3-hydroxy-hexanoyl-ACP → 4-methyl-trans-hex-2-enoyl-ACP + Water  (cytosol)

64. 4-methyl-trans-hex-2-enoyl-ACPNAD+ oxidoreductase (A-specific), EC 1.3.1.9
   4-methyl-trans-hex-2-enoyl-ACP + proton + Nicotinamide adenine dinucleotide - reduced → 4-methyl-hexanoyl-ACP + Nicotinamide adenine dinucleotide  (cytosol)
   Genes: ERCG_RS17250

65. 4-methyl-hexanoyl-ACPmalonyl-[acyl-carrier-protein] C-acyltransferase (decarboxylating), EC 2.3.1.41
   4-methyl-hexanoyl-ACP + proton + Malonyl-[acyl-carrier protein] → 6-methyl-3-oxo-octanoyl-ACP + acyl carrier protein + Carbon dioxide  (cytosol)
   Genes: ERCG_RS18115 and ERCG_RS18095

66. 6-methyl-3-oxo-octanoyl-ACPNADP+ oxidoreductase, EC 1.1.1.100
   6-methyl-3-oxo-octanoyl-ACP + proton + Nicotinamide adenine dinucleotide phosphate - reduced ⇌ 6-methyl-3-hydroxy-octanoyl-ACP + Nicotinamide adenine dinucleotide phosphate  (cytosol)
   Genes: ERCG_RS06410 or ERCG_RS18105

67. 6-methyl-3-hydroxy-octanoyl-ACP hydro-lyase, EC 4.2.1.59
   6-methyl-3-hydroxy-octanoyl-ACP → 6-methyl-trans-oct-2-enoyl-ACP + Water  (cytosol)

68. 6-methyl-trans-oct-2-enoyl-ACPNAD+ oxidoreductase (A-specific), EC 1.3.1.9
   6-methyl-trans-oct-2-enoyl-ACP + proton + Nicotinamide adenine dinucleotide - reduced → 6-methyl-octanoyl-ACP + Nicotinamide adenine dinucleotide  (cytosol)
   Genes: ERCG_RS17250

69. 6-methyl-octanoyl-ACPmalonyl-[acyl-carrier-protein] C-acyltransferase (decarboxylating), EC 2.3.1.41
   6-methyl-octanoyl-ACP + proton + Malonyl-[acyl-carrier protein] → 8-methyl-3-oxo-decanoyl-ACP + acyl carrier protein + Carbon dioxide  (cytosol)
   Genes: ERCG_RS18095 and ERCG_RS18115

70. 8-methyl-3-oxo-decanoyl-ACPNADP+ oxidoreductase, EC 1.1.1.100
   8-methyl-3-oxo-decanoyl-ACP + proton + Nicotinamide adenine dinucleotide phosphate - reduced ⇌ 8-methyl-3-hydroxy-decanoyl-ACP + Nicotinamide adenine dinucleotide phosphate  (cytosol)
   Genes: ERCG_RS06410 or ERCG_RS18105

71. 8-methyl-3-hydroxy-decanoyl-ACP hydro-lyase, EC 4.2.1.59
   8-methyl-3-hydroxy-decanoyl-ACP → 8-methyl-trans-dec-2-enoyl-ACP + Water  (cytosol)

72. 8-methyl-trans-dec-2-enoyl-ACPNAD+ oxidoreductase (A-specific), EC 1.3.1.9
   8-methyl-trans-dec-2-enoyl-ACP + proton + Nicotinamide adenine dinucleotide - reduced → 8-methyl-decanoyl-ACP + Nicotinamide adenine dinucleotide  (cytosol)
   Genes: ERCG_RS17250

73. 8-methyl-decanoyl-ACPmalonyl-[acyl-carrier-protein] C-acyltransferase (decarboxylating), EC 2.3.1.41
   8-methyl-decanoyl-ACP + proton + Malonyl-[acyl-carrier protein] → 10-methyl-3-oxo-dodecanoyl-ACP + acyl carrier protein + Carbon dioxide  (cytosol)
   Genes: ERCG_RS18095 and ERCG_RS18115

74. 10-methyl-3-oxo-dodecanoyl-ACPNADP+ oxidoreductase, EC 1.1.1.100
   10-methyl-3-oxo-dodecanoyl-ACP + proton + Nicotinamide adenine dinucleotide phosphate - reduced ⇌ 10-methyl-3-hydroxy-dodecanoyl-ACP + Nicotinamide adenine dinucleotide phosphate  (cytosol)
   Genes: ERCG_RS18105 or ERCG_RS06410

75. 10-methyl-3-hydroxy-dodecanoyl-ACP hydro-lyase, EC 4.2.1.59
   10-methyl-3-hydroxy-dodecanoyl-ACP → 10-methyl-trans-dodec-2-enoyl-ACP + Water  (cytosol)

76. 10-methyl-trans-dodec-2-enoyl-ACPNAD+ oxidoreductase (A-specific), EC 1.3.1.9
   10-methyl-trans-dodec-2-enoyl-ACP + proton + Nicotinamide adenine dinucleotide - reduced → 10-methyl-dodecanoyl-ACP + Nicotinamide adenine dinucleotide  (cytosol)
   Genes: ERCG_RS17250

77. 4-methyl-pentanoyl-ACPmalonyl-[acyl-carrier-protein] C-acyltransferase (decarboxylating), EC 2.3.1.41
   4-methyl-pentanoyl-ACP + proton + Malonyl-[acyl-carrier protein] → 6-methyl-3-oxo-heptanoyl-ACP + acyl carrier protein + Carbon dioxide  (cytosol)
   Genes: ERCG_RS18095 and ERCG_RS18115

78. 6-methyl-3-oxo-heptanoyl-ACPNADP+ oxidoreductase, EC 1.1.1.100
   6-methyl-3-oxo-heptanoyl-ACP + proton + Nicotinamide adenine dinucleotide phosphate - reduced ⇌ 6-methyl-3-hydroxy-heptanoyl-ACP + Nicotinamide adenine dinucleotide phosphate  (cytosol)
   Genes: ERCG_RS18105 or ERCG_RS06410

79. 3-oxoacyl-[acyl-carrier-protein] synthase (n-C6:0), EC 2.3.1.41
   Butyryl-ACP (n-C4:0ACP) + proton + Malonyl-[acyl-carrier protein] → 3-Oxohexanoyl-[acyl-carrier protein] + acyl carrier protein + Carbon dioxide  (cytosol)
   Genes: (ERCG_RS18095 and ERCG_RS18115) or ERCG_RS11990

80. 3-oxoacyl-[acyl-carrier-protein] reductase (n-C6:0), EC 1.1.1.100
   3-Oxohexanoyl-[acyl-carrier protein] + proton + Nicotinamide adenine dinucleotide phosphate - reduced ⇌ (R)-3-Hydroxyhexanoyl-[acyl-carrier protein] + Nicotinamide adenine dinucleotide phosphate  (cytosol)
   Genes: ERCG_RS18105 or ERCG_RS06410

81. 3-hydroxyacyl-[acyl-carrier-protein] dehydratase (n-C6:0), EC 4.2.1.59
   (R)-3-Hydroxyhexanoyl-[acyl-carrier protein] → Water + trans-Hex-2-enoyl-[acyl-carrier protein]  (cytosol)

82. enoyl-[acyl-carrier-protein] reductase (NADH) (n-C6:0), EC 1.3.1.9
   proton + Nicotinamide adenine dinucleotide - reduced + trans-Hex-2-enoyl-[acyl-carrier protein] → Hexanoyl-ACP (n-C6:0ACP) + Nicotinamide adenine dinucleotide  (cytosol)
   Genes: ERCG_RS17250

83. 3-oxoacyl-[acyl-carrier-protein] synthase (n-C8:0), EC 2.3.1.41
   proton + Hexanoyl-ACP (n-C6:0ACP) + Malonyl-[acyl-carrier protein] → 3-Oxooctanoyl-[acyl-carrier protein] + acyl carrier protein + Carbon dioxide  (cytosol)
   Genes: (ERCG_RS18095 and ERCG_RS18115) or ERCG_RS11990

84. 3-oxoacyl-[acyl-carrier-protein] reductase (n-C8:0), EC 1.1.1.100
   3-Oxooctanoyl-[acyl-carrier protein] + proton + Nicotinamide adenine dinucleotide phosphate - reduced ⇌ (R)-3-Hydroxyoctanoyl-[acyl-carrier protein] + Nicotinamide adenine dinucleotide phosphate  (cytosol)
   Genes: ERCG_RS18105 or ERCG_RS06410

85. 3-hydroxyacyl-[acyl-carrier-protein] dehydratase (n-C8:0), EC 4.2.1.59
   (R)-3-Hydroxyoctanoyl-[acyl-carrier protein] → Water + trans-Oct-2-enoyl-[acyl-carrier protein]  (cytosol)

86. enoyl-[acyl-carrier-protein] reductase (NADH) (n-C8:0), EC 1.3.1.9
   proton + Nicotinamide adenine dinucleotide - reduced + trans-Oct-2-enoyl-[acyl-carrier protein] → Nicotinamide adenine dinucleotide + Octanoyl-ACP (n-C8:0ACP)  (cytosol)
   Genes: ERCG_RS17250

87. 6-methyl-heptanoyl-ACPmalonyl-[acyl-carrier-protein] C-acyltransferase (decarboxylating), EC 2.3.1.41
   6-methyl-heptanoyl-ACP + proton + Malonyl-[acyl-carrier protein] → 8-methyl-3-oxo-nonanoyl-ACP + acyl carrier protein + Carbon dioxide  (cytosol)
   Genes: ERCG_RS18115 and ERCG_RS18095

88. 8-methyl-3-oxo-nonanoyl-ACPNADP+ oxidoreductase, EC 1.1.1.100
   8-methyl-3-oxo-nonanoyl-ACP + proton + Nicotinamide adenine dinucleotide phosphate - reduced ⇌ 8-methyl-3-hydroxy-nonanoyl-ACP + Nicotinamide adenine dinucleotide phosphate  (cytosol)
   Genes: ERCG_RS06410 or ERCG_RS18105

89. 8-methyl-nonanoyl-ACPmalonyl-[acyl-carrier-protein] C-acyltransferase (decarboxylating), EC 2.3.1.41
   8-methyl-nonanoyl-ACP + proton + Malonyl-[acyl-carrier protein] → 10-methyl-3-oxo-undecanoyl-ACP + acyl carrier protein + Carbon dioxide  (cytosol)
   Genes: ERCG_RS18115 and ERCG_RS18095

90. 10-methyl-3-oxo-undecanoyl-ACPNADP+ oxidoreductase, EC 1.1.1.100
   10-methyl-3-oxo-undecanoyl-ACP + proton + Nicotinamide adenine dinucleotide phosphate - reduced ⇌ 10-methyl-3-hydroxy-undecanoyl-ACP + Nicotinamide adenine dinucleotide phosphate  (cytosol)
   Genes: ERCG_RS06410 or ERCG_RS18105

91. beta-ketoacyl-ACP synthase, EC 2.3.1.41
   Acetyl-ACP + proton + Malonyl-[acyl-carrier protein] → acyl carrier protein + Acetoacetyl-ACP + Carbon dioxide  (cytosol)
   Genes: (ERCG_RS18115 and ERCG_RS18095) or ERCG_RS11990

92. 3-oxoacyl-[acyl-carrier-protein] reductase (n-C4:0), EC 1.1.1.100
   Acetoacetyl-ACP + proton + Nicotinamide adenine dinucleotide phosphate - reduced ⇌ (3R)-3-Hydroxyacyl-[acyl-carrier protein] + Nicotinamide adenine dinucleotide phosphate  (cytosol)
   Genes: ERCG_RS18105 or ERCG_RS06410

93. 3-hydroxyacyl-[acyl-carrier-protein] dehydratase (n-C4:0), EC 4.2.1.59
   (3R)-3-Hydroxyacyl-[acyl-carrier protein] → But-2-enoyl-[acyl-carrier protein] + Water  (cytosol)

94. enoyl-[acyl-carrier-protein] reductase (NADH) (n-C4:0), EC 1.3.1.9
   But-2-enoyl-[acyl-carrier protein] + proton + Nicotinamide adenine dinucleotide - reduced → Butyryl-ACP (n-C4:0ACP) + Nicotinamide adenine dinucleotide  (cytosol)
   Genes: ERCG_RS17250

95. 12-methyl-trans-tridec-2-enoyl-ACPNAD+ oxidoreductase (A-specific), EC 1.3.1.9
   12-methyl-trans-tridec-2-enoyl-ACP + proton + Nicotinamide adenine dinucleotide - reduced → 12-methyl-tridecanoyl-ACP + Nicotinamide adenine dinucleotide  (cytosol)
   Genes: ERCG_RS17250

96. 14-methyl-trans-pentadec-2-enoyl-ACPNAD+ oxidoreductase (A-specific), EC 1.3.1.9
   14-methyl-trans-pentadec-2-enoyl-ACP + proton + Nicotinamide adenine dinucleotide - reduced → 14-methyl-pentadecanoyl-ACP + Nicotinamide adenine dinucleotide  (cytosol)
   Genes: ERCG_RS17250

97. 4-methyl-trans-pent-2-enoyl-ACPNAD+ oxidoreductase (A-specific), EC 1.3.1.9
   4-methyl-trans-pent-2-enoyl-ACP + proton + Nicotinamide adenine dinucleotide - reduced → 4-methyl-pentanoyl-ACP + Nicotinamide adenine dinucleotide  (cytosol)
   Genes: ERCG_RS17250

98. 6-methyl-trans-hept-2-enoyl-ACPNAD+ oxidoreductase (A-specific), EC 1.3.1.9
   6-methyl-trans-hept-2-enoyl-ACP + proton + Nicotinamide adenine dinucleotide - reduced → 6-methyl-heptanoyl-ACP + Nicotinamide adenine dinucleotide  (cytosol)
   Genes: ERCG_RS17250

99. 8-methyl-trans-non-2-enoyl-ACPNAD+ oxidoreductase (A-specific), EC 1.3.1.9
   8-methyl-trans-non-2-enoyl-ACP + proton + Nicotinamide adenine dinucleotide - reduced → 8-methyl-nonanoyl-ACP + Nicotinamide adenine dinucleotide  (cytosol)
   Genes: ERCG_RS17250

100. 3-hydroxyacyl-CoA dehydratase (3-hydroxyisobutyryl-CoA), EC 4.2.1.17
   2-Methylprop-2-enoyl-CoA + Water → (S)-3-Hydroxyisobutyryl-CoA  (cytosol)
   Genes: ERCG_RS00805 or ERCG_RS11905

101. 3-hydroxyacyl-CoA ((R)-3-hydroxybutanoyl-CoA), EC 4.2.1.55
   (R)-3-hydroxybutanoyl-CoA(4-) ⇌ crotonoyl-CoA(4-) + Water  (cytosol)
   Genes: ERCG_RS06420

102. 3-hydroxyacyl-CoA dehydratase (3-hydroxybutanoyl-CoA), EC 4.2.1.17
   (S)-3-hydroxybutanoyl-CoA(4-) ⇌ crotonoyl-CoA(4-) + Water  (cytosol)
   Genes: ERCG_RS11905 or ERCG_RS00805

103. 2-Methylprop-2-enoyl-CoA (2-Methylbut-2-enoyl-CoA), EC 4.2.1.17
   2-methylcrotonoyl-CoA(4-) + Water ⇌ (2S,3S)-3-hydroxy-2-methylbutanoyl-CoA(4-)  (cytosol)
   Genes: ERCG_RS00805 or ERCG_RS11905

104. 3-hydroxyacyl-CoA dehydrogenase (2-Methylacetoacetyl-CoA), EC 1.1.1.35
   (2S,3S)-3-hydroxy-2-methylbutanoyl-CoA(4-) + Nicotinamide adenine dinucleotide ⇌ 2-methylacetoacetyl-CoA(4-) + proton + Nicotinamide adenine dinucleotide - reduced  (cytosol)
   Genes: (unknown gene and (ERCG_RS11905 or ERCG_RS00805)) or (ERCG_RS00805 or ERCG_RS11905)

105. Fatty-Acid- Coenzyme A Ligase (Tetradecanoate), EC 6.2.1.3
   ATP + Coenzyme A + tetradecanoate (n-C14:0) → AMP + Diphosphate + Tetradecanoyl-CoA (n-C14:0CoA)  (cytosol)
   Genes: WP_001295492.1 or ERCG_RS14755

106. C160 Fatty Acid Activation, EC 6.2.1.3
   ATP + Coenzyme A + Hexadecanoate (n-C16:0) → AMP + Palmitoyl-CoA (n-C16:0CoA) + Diphosphate  (cytosol)
   Genes: ERCG_RS14755 or WP_001295492.1

107. Fatty-Acid- Coenzyme A Ligase (Hexadecenoate)
   ATP + Coenzyme A + Hexadecenoate (n-C16:1) ⇌ AMP + Hexadecenoyl-CoA (n-C16:1CoA) + Diphosphate  (cytosol)
   Genes: ERCG_RS14755 or WP_001295492.1

108. C180 Fatty Acid Activation, EC 6.2.1.3
   ATP + Coenzyme A + octadecanoate (n-C18:0) → AMP + Diphosphate + Stearoyl-CoA (n-C18:0CoA)  (cytosol)
   Genes: WP_001295492.1 or ERCG_RS14755

109. C181 Fatty Acid Activation, EC 6.2.1.3
   ATP + Coenzyme A + octadecenoate (n-C18:1) → AMP + Octadecenoyl-CoA (n-C18:1CoA) + Diphosphate  (cytosol)
   Genes: ERCG_RS14755 or WP_001295492.1

110. fatty-acid--CoA ligase (ANTEISO15), EC 6.2.1.3
   ATP + Coenzyme A + Fatty acid (Anteiso-C15:0) ⇌ fa4coa,Anteiso-C15:0 CoA Anteisopentadecanoyl-CoA + AMP + Diphosphate  (cytosol)
   Genes: WP_001295492.1 or ERCG_RS14755

111. fatty-acid--CoA ligase (ANTEISO17), EC 6.2.1.3
   ATP + Coenzyme A + Fatty acid (Anteiso-C17:0) ⇌ fa12coa,Anteiso-C17:0 CoA Anteisoheptadecanoyl-CoA + AMP + Diphosphate  (cytosol)
   Genes: ERCG_RS14755 or WP_001295492.1

112. fatty-acid--CoA ligase (ISO14), EC 6.2.1.3
   ATP + Coenzyme A + Fatty acid (Iso-C14:0) ⇌ AMP + fa1coa,Iso-C14:0 CoA Isotetradecanoyl-CoA + Diphosphate  (cytosol)
   Genes: WP_001295492.1 or ERCG_RS14755

113. fatty-acid--CoA ligase (ISO15), EC 6.2.1.3
   ATP + Coenzyme A + Fatty acid (Iso-C15:0) ⇌ AMP + fa3coa,Iso-C15:0 CoA Isopentadecanoyl-CoA + Diphosphate  (cytosol)
   Genes: ERCG_RS14755 or WP_001295492.1

114. fatty-acid--CoA ligase (ISO16), EC 6.2.1.3
   ATP + Coenzyme A + Fatty acid (iso-C16:0) ⇌ AMP + fa6coa,Iso-C16:0 CoA Isohexadecanoyl-CoA + Diphosphate  (cytosol)
   Genes: WP_001295492.1 or ERCG_RS14755

115. fatty-acid--CoA ligase (ISO17), EC 6.2.1.3
   ATP + Coenzyme A + Fatty acid (Iso-C17:0) ⇌ AMP + fa11coa, Iso-C17:0 CoA Isoheptadecanoyl-CoA + Diphosphate  (cytosol)
   Genes: ERCG_RS14755 or WP_001295492.1

116. 3-hydroxyacyl-CoA dehydrogenase (acetoacetyl-CoA), EC 1.1.1.35
   Acetoacetyl-CoA + proton + Nicotinamide adenine dinucleotide - reduced ⇌ (S)-3-hydroxybutanoyl-CoA(4-) + Nicotinamide adenine dinucleotide  (cytosol)
   Genes: ((ERCG_RS11905 or ERCG_RS00805) and unknown gene) or (ERCG_RS11905 or ERCG_RS00805)

117. 3-hydroxyacyl-CoA dehydrogenase (3-oxohexanoyl-CoA), EC 1.1.1.35
   3-Oxohexanoyl-CoA + proton + Nicotinamide adenine dinucleotide - reduced ⇌ (S)-3-Hydroxyhexanoyl-CoA + Nicotinamide adenine dinucleotide  (cytosol)
   Genes: ((ERCG_RS00805 or ERCG_RS11905) and unknown gene) or (ERCG_RS11905 or ERCG_RS00805)

118. 3-hydroxyacyl-CoA dehydrogenase (3-oxooctanoyl-CoA), EC 1.1.1.35
   3-Oxooctanoyl-CoA + proton + Nicotinamide adenine dinucleotide - reduced ⇌ (S)-3-Hydroxyoctanoyl-CoA + Nicotinamide adenine dinucleotide  (cytosol)
   Genes: (unknown gene and (ERCG_RS00805 or ERCG_RS11905)) or (ERCG_RS11905 or ERCG_RS00805)

119. 3-hydroxyacyl-CoA dehydratase (3-hydroxyoctanoyl-CoA), EC 4.2.1.17
   (S)-3-Hydroxyoctanoyl-CoA ⇌ Water + trans-Oct-2-enoyl-CoA  (cytosol)
   Genes: ERCG_RS11905 or ERCG_RS00805

120. 3-hydroxyacyl-CoA dehydrogenase (3-oxodecanoyl-CoA), EC 1.1.1.35
   3-Oxodecanoyl-CoA + proton + Nicotinamide adenine dinucleotide - reduced ⇌ (S)-3-Hydroxydecanoyl-CoA + Nicotinamide adenine dinucleotide  (cytosol)
   Genes: (unknown gene and (ERCG_RS11905 or ERCG_RS00805)) or (ERCG_RS11905 or ERCG_RS00805)

121. 3-hydroxyacyl-CoA dehydratase (3-hydroxydecanoyl-CoA), EC 4.2.1.17
   (S)-3-Hydroxydecanoyl-CoA ⇌ trans-Dec-2-enoyl-CoA + Water  (cytosol)
   Genes: ERCG_RS11905 or ERCG_RS00805

122. 3-hydroxyacyl-CoA dehydrogenase (3-oxododecanoyl-CoA), EC 1.1.1.35
   3-Oxododecanoyl-CoA + proton + Nicotinamide adenine dinucleotide - reduced ⇌ (S)-3-Hydroxydodecanoyl-CoA + Nicotinamide adenine dinucleotide  (cytosol)
   Genes: (unknown gene and (ERCG_RS11905 or ERCG_RS00805)) or (ERCG_RS00805 or ERCG_RS11905)

123. 3-hydroxyacyl-CoA dehydratase (3-hydroxydodecanoyl-CoA), EC 4.2.1.17
   (S)-3-Hydroxydodecanoyl-CoA ⇌ trans-Dodec-2-enoyl-CoA + Water  (cytosol)
   Genes: ERCG_RS00805 or ERCG_RS11905

124. 3-hydroxyacyl-CoA dehydrogenase (3-oxotetradecanoyl-CoA), EC 1.1.1.35
   3-Oxotetradecanoyl-CoA + proton + Nicotinamide adenine dinucleotide - reduced ⇌ (S)-3-Hydroxytetradecanoyl-CoA + Nicotinamide adenine dinucleotide  (cytosol)
   Genes: ((ERCG_RS00805 or ERCG_RS11905) and unknown gene) or (ERCG_RS00805 or ERCG_RS11905)

125. 3-hydroxyacyl-CoA dehydratase (3-hydroxytetradecanoyl-CoA), EC 4.2.1.17
   (S)-3-Hydroxytetradecanoyl-CoA ⇌ Water + trans-Tetradec-2-enoyl-CoA  (cytosol)
   Genes: ERCG_RS11905 or ERCG_RS00805

126. 3-hydroxyacyl-CoA dehydrogenase (3-oxohexadecanoyl-CoA), EC 1.1.1.35
   3-oxopalmitoyl-CoA(4-) + proton + Nicotinamide adenine dinucleotide - reduced ⇌ (S)-3-Hydroxyhexadecanoyl-CoA + Nicotinamide adenine dinucleotide  (cytosol)
   Genes: (unknown gene and (ERCG_RS00805 or ERCG_RS11905)) or (ERCG_RS00805 or ERCG_RS11905)

127. 3-hydroxyacyl-CoA dehydratase (3-hydroxyhexadecanoyl-CoA), EC 4.2.1.17
   (S)-3-Hydroxyhexadecanoyl-CoA ⇌ Water + trans-Hexadec-2-enoyl-CoA  (cytosol)
   Genes: ERCG_RS11905 or ERCG_RS00805

128. 3-hydroxyadipyl-CoA dehydrogenase (NADH), EC 1.1.1.35
   (3S)-3-Hydroxyadipyl-CoA + Nicotinamide adenine dinucleotide → proton + Nicotinamide adenine dinucleotide - reduced + 3-Oxoadipyl-CoA  (cytosol)
   Genes: ((ERCG_RS11905 or ERCG_RS00805) and unknown gene) or (ERCG_RS11905 or ERCG_RS00805)

129. Palmitoyl Coenzyme A Hydrolase
   docosanoylcoa + Water ⇌ Coenzyme A + Behenic acid + proton  (cytosol)
   Genes: ERCG_RS21830 or ERCG_RS12840

130. Palmitoyl Coenzyme A Hydrolase, EC 3.1.2.2
   Water + tetracosanoyl-CoA (n-C24:0CoA) ⇌ Coenzyme A + proton + lignocerate  (cytosol)
   Genes: ERCG_RS12840 or ERCG_RS21830

131. RE3237
   Water + nervonyl coenzyme A ⇌ Coenzyme A + proton + nervonate  (cytosol)
   Genes: ERCG_RS21830 or ERCG_RS12840

132. RE3238
   11-cis-eicosenoyl-CoA + Water ⇌ Eicosenoic acid + Coenzyme A + proton  (cytosol)
   Genes: ERCG_RS12840 or ERCG_RS21830

133. RE3239
   cis-13-docosenoyl-CoA + Water ⇌ Coenzyme A + docosenoic acid (C22:1) + proton  (cytosol)
   Genes: ERCG_RS12840 or ERCG_RS21830

Genes: ERCG_RS06410, ERCG_RS18105, ERCG_RS18115, ERCG_RS18095, ERCG_RS11990, ERCG_RS17250, ERCG_RS11905, ERCG_RS00805, ERCG_RS06420, WP_001295492.1, ERCG_RS14755, ERCG_RS21830, ERCG_RS12840